A KEGG organism pathway
Organism: Sphingobium sp. YG1 (Prokaryotes > Bacteria > Alphaproteobacteria > Sphingobium)
Genes are placed on KEGG's reference pathway by orthology. The organism may not use every step.

Reactions
* L-Selenocysteine => L-Alanine + Hydrogen selenide. L-Selenocysteine + Reduced acceptor <=> Hydrogen selenide + L-Alanine + Acceptor (R03599, EC 4.4.1.16). Catalysed by cysteine desulfurase / selenocysteine lyase: YGS_C1P2252.
* Selenate => Adenylyl selenate. ATP + Selenate <=> Diphosphate + Adenylyl selenate (R04929, EC 2.7.7.4). Catalysed by bifunctional enzyme CysN/CysC: YGS_C2P0957; sulfate adenylyltransferase subunit 2: YGS_C2P0958.
* L-Selenocystathionine => Selenohomocysteine. L-Selenocystathionine + H2O <=> Selenohomocysteine + Ammonia + Pyruvate (R04941, EC 4.4.1.13). Catalysed by cysteine-S-conjugate beta-lyase: YGS_C1P3024.
* Selenohomocysteine => L-Selenomethionine. Selenohomocysteine + 5-Methyltetrahydropteroyltri-L-glutamate <=> L-Selenomethionine + Tetrahydropteroyltri-L-glutamate (R09365, EC 2.1.1.13, 2.1.1.14). Catalysed by 5-methyltetrahydrofolate--homocysteine methyltransferase: YGS_C1P1912, YGS_C1P1913; 5-methyltetrahydropteroyltriglutamate--homocysteine methyltransferase: YGS_C2P0896.
* L-Selenomethionine => Methaneselenol. L-Selenomethionine + H2O <=> Methaneselenol + Ammonia + 2-Oxobutanoate (R04770, EC 4.4.1.11). Catalysed by methionine-gamma-lyase: YGS_C1P2626.
* L-Selenomethionine => Selenomethionyl-tRNA(Met). ATP + L-Selenomethionine + tRNA(Met) <=> AMP + Diphosphate + Selenomethionyl-tRNA(Met) (R04773, EC 6.1.1.10). Catalysed by methionyl-tRNA synthetase: YGS_C1P1139.
* Selenite => Hydrogen selenide. Hydrogen selenide + 3 NADP+ + 3 H2O <=> Selenite + 3 NADPH + 5 H+ (R03596, EC 1.8.1.9). Catalysed by thioredoxin reductase (NADPH): YGS_C1P0473, YGS_C2P0184.
* Methylselenic acid => Methaneselenol. 2 NADPH + 2 H+ + Methylselenic acid <=> 2 NADP+ + 2 H2O + Methaneselenol (R09372, EC 1.8.1.9). Catalysed by thioredoxin reductase (NADPH): YGS_C1P0473, YGS_C2P0184.

This pathway is Selenocompound metabolism - Sphingobium sp. YG1.
KEGG pathway spyg00450
Class: Metabolism > Metabolism of other amino acids
